A KEGG organism pathway
Organism: Aminobacter sp. NyZ550 (Prokaryotes > Bacteria > Alphaproteobacteria > Aminobacter)
Projected from a reference pathway through KEGG orthologs, so not all of it need apply to this organism.
Only part of this genome's gene assignments is listed here.

## Reactions
  Aminoimidazole ribotide => 4-Amino-2-methyl-5-(phosphooxymethyl)pyrimidine. Aminoimidazole ribotide + S-Adenosyl-L-methionine <=> 4-Amino-2-methyl-5-(phosphooxymethyl)pyrimidine + 5'-Deoxyadenosine + L-Methionine + Formate + CO (R03472, EC 4.1.99.17). Catalysed by phosphomethylpyrimidine synthase: thiC (N7E70_007820).
  Glycine => Iminoglycine. Glycine + Oxygen <=> Iminoglycine + Hydrogen peroxide (R07463, EC 1.4.3.19). Catalysed by glycine oxidase: thiO (N7E70_007815).
  D-Glyceraldehyde 3-phosphate + Pyruvate => 1-Deoxy-D-xylulose 5-phosphate. Pyruvate + D-Glyceraldehyde 3-phosphate <=> 1-Deoxy-D-xylulose 5-phosphate + CO2 (R05636, EC 2.2.1.7). Catalysed by 1-deoxy-D-xylulose-5-phosphate synthase: dxs (N7E70_024070).

The pathway described above: Thiamine metabolism - Aminobacter sp. NyZ550
KEGG pathway amio00730
Class: Metabolism > Metabolism of cofactors and vitamins
